Mergem of model_cgriseus translated to metanetx (mergem v1.1.0) (natJimenez/eukaryo_methods): beta-Alanine metabolism
Organism: an organism or community that the file does not name
23 reactions and 37 genes.
The model file names no subsystems; reactions are grouped by the subsystem or pathway that their identifiers have in BiGG, VMH, KEGG or MetaCyc, so a group may be only a fragment of its pathway.

reaction | equation | compartment | EC | gene rule | PMID
R00233__cytop: Malonyl-CoA <=> Acetyl-CoA + CO2 | Malonyl-CoA <-> CO2 + Acetyl-CoA | cytoplasmic | 4.1.1.9 | I79_000281 | -
R00705__cytop: 3-Oxopropanoate + CoA + NAD+ <=> Acetyl-CoA + CO2 + NADH + H+ | CoA + NAD+ + 3-Oxopropanoate <-> CO2 + NADH + Acetyl-CoA + H+ | cytoplasmic | 1.2.1.27, 1.2.1.18 | EGW01653_1 | -
R03139__mito: 1,3-Diaminopropane + Oxygen + H2O <=> 3-Aminopropanal + Ammonia + Hydrogen peroxide | Oxygen + H2O + 1,3-Diaminopropane <-> Hydrogen peroxide + 3-Aminopropanal + Ammonia | mitochondria | 1.4.3.21 | EGW08065_1 or EGV97092_1 or EGV91792_1 or EGV97091_1 or EGV91793_1 or EGW08067_1 | -
R00904__mito: 3-Aminopropanal + NAD+ + H2O <=> beta-Alanine + NADH + H+ | H2O + NAD+ + 3-Aminopropanal <-> H+ + beta-Alanine + NADH | mitochondria | 1.2.1.3 | EGW02517_1 or EGV92911_1 or EGW01286_1 or EGW14282_1 or I79_000309 or EGW01285_1 or EGW06556_1 or EGW04004_1 or EGW12364_1 or EGW14239_1 or EGW02516_1 or I79_000170 or EGW07431_1 or EGV93843_1 or EGW07916_1 | -
R00489__mito: L-Aspartate <=> beta-Alanine + CO2 | L-Aspartate <-> CO2 + beta-Alanine | mitochondria | 4.1.1.15 | EGV95382_1 or I79_001258 or EGW12640_1 or EGW13368_1 | -
R03139__extr: 1,3-Diaminopropane + Oxygen + H2O <=> 3-Aminopropanal + Ammonia + Hydrogen peroxide | Oxygen + 1,3-Diaminopropane + H2O <-> Ammonia + Hydrogen peroxide + 3-Aminopropanal | extracellular | 1.4.3.21 | EGV91792_1 or EGW08065_1 or EGV97091_1 or EGW08067_1 or EGV91793_1 or EGV97092_1 | -
R03139__cytop: 1,3-Diaminopropane + Oxygen + H2O <=> 3-Aminopropanal + Ammonia + Hydrogen peroxide | Oxygen + 1,3-Diaminopropane + H2O <-> 3-Aminopropanal + Ammonia + Hydrogen peroxide | cytoplasmic | 1.4.3.21, 1.4.3.22 | EGV97091_1 or EGW08067_1 or EGW08065_1 or EGV97092_1 or EGV91793_1 or EGV91792_1 | -
R00904__cytop: 3-Aminopropanal + NAD+ + H2O <=> beta-Alanine + NADH + H+ | 3-Aminopropanal + NAD+ + H2O <-> beta-Alanine + NADH + H+ | cytoplasmic | 1.2.1.5, 1.2.1.3, 1.2.1.19 | EGW01286_1 or EGW04004_1 or EGW14239_1 or EGV92911_1 or EGW14282_1 or EGW02516_1 or EGW02517_1 or EGW07916_1 or I79_000309 or EGW12364_1 or EGW07431_1 or EGV93843_1 or EGW04004_1 or EGW01285_1 or I79_000170 or EGW06556_1 | -
R03935__cytop: beta-Alanyl-L-arginine + H2O <=> beta-Alanine + Amino acid(Arg-) | H2O + beta-Alanyl-L-arginine <-> Amino acid(Arg-) + beta-Alanine | cytoplasmic | 3.4.13.4 | I79_000681 | -
R00908__cytop: beta-Alanine + 2-Oxoglutarate <=> 3-Oxopropanoate + L-Glutamate | beta-Alanine + 2-Oxoglutarate <-> L-Glutamate + 3-Oxopropanoate | cytoplasmic | 2.6.1.120, 2.6.1.19, 2.6.1.55 | EGV96901_1 | -
R00912__cytop: ATP + L-Arginine + beta-Alanine <=> ADP + Orthophosphate + beta-Alanyl-L-arginine | beta-Alanine + ATP + L-Arginine <-> ADP + Orthophosphate + beta-Alanyl-L-arginine | cytoplasmic | 6.3.2.11 | EGW12384_1 or EGW12382_1 | -
R00910__cytop: ATP + L-Lysine + beta-Alanine <=> ADP + Orthophosphate + beta-Alanyl-L-lysine | L-Lysine + beta-Alanine + ATP <-> ADP + Orthophosphate + beta-Alanyl-L-lysine | cytoplasmic | 6.3.2.11 | EGW12382_1 or EGW12384_1 | -
R00911__cytop: beta-Alanyl-L-lysine + H2O <=> beta-Alanine + L-Lysine | beta-Alanyl-L-lysine + H2O <-> L-Lysine + beta-Alanine | cytoplasmic | 3.4.13.4 | I79_000681 | -
R00489__cytop: L-Aspartate <=> beta-Alanine + CO2 | L-Aspartate <-> beta-Alanine + CO2 | cytoplasmic | 4.1.1.15 | I79_001258 or EGW12640_1 or EGW13368_1 or EGV95382_1 | -
R03139__pero: 1,3-Diaminopropane + Oxygen + H2O <=> 3-Aminopropanal + Ammonia + Hydrogen peroxide | Oxygen + H2O + 1,3-Diaminopropane <-> 3-Aminopropanal + Ammonia + Hydrogen peroxide | peroxisome | 1.4.3.21 | EGV91792_1 or EGW08065_1 or EGV97092_1 or EGW08067_1 or EGV91793_1 or EGV97091_1 | -
R00904__pero: 3-Aminopropanal + NAD+ + H2O <=> beta-Alanine + NADH + H+ | NAD+ + H2O + 3-Aminopropanal <-> beta-Alanine + NADH + H+ | peroxisome | 1.2.1.3 | EGW02517_1 or EGV92911_1 or I79_000309 or EGW14282_1 or EGV93843_1 or EGW01285_1 or EGW12364_1 or EGW04004_1 or EGW07431_1 or EGW01286_1 or EGW07916_1 or EGW14239_1 or I79_000170 or EGW06556_1 or EGW02516_1 | -
R03045__mito: 3-Hydroxypropionyl-CoA <=> Propenoyl-CoA + H2O | 3-Hydroxypropionyl-CoA <-> H2O + Propenoyl-CoA | mitochondria | 4.2.1.17 | EGV95900_1 or EGW10076_1 or EGW11463_1 or EGV95842_1 | -
R03158__cytop: 3-Hydroxypropanoate + CoA <=> 3-Hydroxypropionyl-CoA + H2O | 3-Hydroxypropanoate + CoA <-> 3-Hydroxypropionyl-CoA + H2O | cytoplasmic | 3.1.2.4 | EGW14481_1 | -
R03045__cytop: 3-Hydroxypropionyl-CoA <=> Propenoyl-CoA + H2O | 3-Hydroxypropionyl-CoA <-> Propenoyl-CoA + H2O | cytoplasmic | 4.2.1.116 | - | -
R03045__pero: 3-Hydroxypropionyl-CoA <=> Propenoyl-CoA + H2O | 3-Hydroxypropionyl-CoA <-> Propenoyl-CoA + H2O | peroxisome | 4.2.1.17 | EGW10076_1 or EGW11463_1 or EGV95900_1 or EGV95842_1 | -
R00489__nucl: L-Aspartate <=> beta-Alanine + CO2 | L-Aspartate <-> beta-Alanine + CO2 | nuclear | 4.1.1.11 | EGV94464_1 | -
R00912__nucl: ATP + L-Arginine + beta-Alanine <=> ADP + Orthophosphate + beta-Alanyl-L-arginine | beta-Alanine + ATP + L-Arginine <-> beta-Alanyl-L-arginine + ADP + Orthophosphate | nuclear | 6.3.2.11 | EGW12384_1 or EGW12382_1 | -
R00910__nucl: ATP + L-Lysine + beta-Alanine <=> ADP + Orthophosphate + beta-Alanyl-L-lysine | beta-Alanine + ATP + L-Lysine <-> ADP + Orthophosphate + beta-Alanyl-L-lysine | nuclear | 6.3.2.11 | EGW12382_1 or EGW12384_1 | -